One subsystem of AGORA2 Helicobacter pylori NQ4053, a genome-scale metabolic model of Helicobacter pylori NQ4053, version 2.01: 21 reactions and 21 genes.
Reactions are grouped by the subsystem they have in other AGORA2 strains.

1. Acetyl Coenzyme A Synthetase, EC 6.2.1.1
   Acetate + ATP + CoA → Acetyl-CoA + AMP + Diphosphate  (cytoplasm)
   Genes: AYS37_RS04685 or WP_001175436.1

2. pyruvate dehydrogenase (dihydrolipoamide) reversible, EC 2.3.1.12
   S-Acetyldihydrolipoamide + CoA ⇌ Acetyl-CoA + dihydrolipoamide  (cytoplasm)

3. pyruvate dehydrogenase (dihydrolipoamide dehydrogenase), EC 1.8.1.4
   dihydrolipoamide + NAD+ → H+ + lipoamide + NADH  (cytoplasm)

4. pyruvate dehydrogenase (lipoamide), EC 1.2.4.1
   H+ + lipoamide + Pyruvate → S-Acetyldihydrolipoamide + CO2  (cytoplasm)

5. alcohol dehydrogenase (ethanol), EC 1.1.1.1, 1.1.1.71
   Ethanol + NAD+ ⇌ Acetaldehyde + H+ + NADH  (cytoplasm)
   Genes: AYS37_RS05540 or AYS37_RS05540

6. Enolase, EC 4.2.1.11
   D-Glycerate 2-phosphate ⇌ H2O + Phosphoenolpyruvate  (cytoplasm)
   Genes: 992027.3.234_3.peg

7. Fructose-Bisphosphate Aldolase, EC 4.1.2.13
   D-Fructose 1,6-bisphosphate ⇌ Dihydroxyacetone phosphate + Glyceraldehyde 3-phosphate  (cytoplasm)
   Genes: 992027.3.258_5.peg

8. Triose-Phosphate Isomerase, EC 5.3.1.1
   Dihydroxyacetone phosphate ⇌ Glyceraldehyde 3-phosphate  (cytoplasm)
   Genes: 992027.3.277_45.peg or 992027.3.278_45.peg

9. Glyceraldehyde-3-Phosphate Dehydrogenase, EC 1.2.1.12, 1.2.1.59
   Glyceraldehyde 3-phosphate + NAD+ + phosphate ⇌ 3-Phospho-D-glyceroyl phosphate + H+ + NADH  (cytoplasm)
   Genes: 992027.3.1427_11.peg or 992027.3.879_11.peg

10. Diphosphoglyceromutase, EC 5.4.2.4
   3-Phospho-D-glyceroyl phosphate ⇌ 2,3-bisphosphonato-D-glycerate(5-) + H+  (cytoplasm)
   Genes: AYS37_RS06445

11. Phosphoglycerate Kinase, EC 2.7.2.3
   3-Phospho-D-glycerate + ATP ⇌ 3-Phospho-D-glyceroyl phosphate + ADP  (cytoplasm)
   Genes: 992027.3.1426_30.peg

12. Fructose-Bisphosphatase, EC 3.1.3.11
   D-Fructose 1,6-bisphosphate + H2O → D-Fructose 6-phosphate + phosphate  (cytoplasm)
   Genes: 992027.3.13_8.peg

13. beta-D-Glucose 6-phosphate ketol-isomerase, EC 5.3.1.9
   beta-D-glucose 6-phosphate ⇌ D-Fructose 6-phosphate  (cytoplasm)
   Genes: AYS37_RS05850 or WP_000957648.1

14. Glucose-6-Phosphate Isomerase, EC 5.3.1.9
   D-Glucose 6-phosphate ⇌ D-Fructose 6-phosphate  (cytoplasm)
   Genes: 992027.3.1233_27.peg

15. Hexokinase (D-Glucose:ATP), EC 2.7.1.1, 2.7.1.2
   ATP + D-glucose → ADP + D-Glucose 6-phosphate + H+  (cytoplasm)
   Genes: WP_001126887.1 or AYS37_RS05535

16. alpha-D-Glucose 6-phosphate ketol-isomerase, EC 5.3.1.9
   D-Glucose 6-phosphate ⇌ beta-D-glucose 6-phosphate  (cytoplasm)
   Genes: WP_000957648.1 or AYS37_RS05850

17. Phosphoglucomutase, EC 5.4.2.2, 5.4.2.5, 5.4.2.8
   D-Glucose 1-phosphate ⇌ D-Glucose 6-phosphate  (cytoplasm)
   Genes: AYS37_RS06445

18. ATPD-glucose 6-phosphotransferase, EC 2.7.1.1
   ATP + beta D-glucose → ADP + beta-D-glucose 6-phosphate + H+  (cytoplasm)
   Genes: AYS37_RS05535 or WP_001126887.1

19. Phosphofructokinase, EC 2.7.1.11
   ATP + D-Tagatose 6-phosphate → ADP + H+ + D-Tagatose 1,6-biphosphate  (cytoplasm)
   Genes: WP_000557922.1

20. Phosphoglycerate Mutase, EC 5.4.2.1, 5.4.2.11, 5.4.2.12
   D-Glycerate 2-phosphate ⇌ 3-Phospho-D-glycerate  (cytoplasm)
   Genes: 992027.3.937_34.peg

21. phosphoenolpyruvate synthase, EC 2.7.9.2
   ATP + H2O + Pyruvate → AMP + 2 H+ + Phosphoenolpyruvate + phosphate  (cytoplasm)
   Genes: AYS37_RS00955 or WP_001269077.1

Subsystem: Glycolysis/gluconeogenesis